# Cardiolipin Biosynthesis CL(20:2(11Z,14Z)/16:0/18:0/22:5(4Z,7Z,10Z,13Z,16Z)) (SMP0220663)

Organism: Homo sapiens
Category: Metabolite Pathway / Metabolic

## Description
Cardiolipin (CL) is an important component of the inner mitochondrial membrane where it constitutes about 20% of the total lipid composition. It is essential for the optimal function of numerous enzymes that are involved in mitochondrial energy metabolism (Wikipedia). Cardiolipin biosynthesis occurs mainly in the mitochondria, but there also exists an alternative synthesis route for CDP-diacylglycerol that takes place in the endoplasmic reticulum. This second route may supplement this pathway. All membrane-localized enzymes are coloured dark green in the image. First, dihydroxyacetone phosphate (or glycerone phosphate) from glycolysis is used by the cytosolic enzyme glycerol-3-phosphate dehydrogenase [NAD(+)] to synthesize sn-glycerol 3-phosphate. Second, the mitochondrial outer membrane enzyme glycerol-3-phosphate acyltransferase esterifies an acyl-group to the sn-1 position of sn-glycerol 3-phosphate to form 1-acyl-sn-glycerol 3-phosphate (lysophosphatidic acid or LPA). Third, the enzyme 1-acyl-sn-glycerol-3-phosphate acyltransferase converts LPA into phosphatidic acid (PA or 1,2-diacyl-sn-glycerol 3-phosphate) by esterifying an acyl-group to the sn-2 position of the glycerol backbone. PA is then transferred to the inner mitochondrial membrane to continue cardiolipin synthesis. Fourth, magnesium-dependent phosphatidate cytidylyltransferase catalyzes the conversion of PA into CDP-diacylglycerol. Fifth, CDP-diacylglycerol--glycerol-3-phosphate 3-phosphatidyltransferase synthesizes phosphatidylglycerophosphate (PGP). Sixth, phosphatidylglycerophosphatase and protein-tyrosine phosphatase dephosphorylates PGP to form phosphatidylglycerol (PG). Last, cardiolipin synthase catalyzes the synthesis of cardiolipin by transferring a phosphatidyl group from a second CDP-diacylglycerol to PG. It requires a divalent metal cation cofactor.

## Proteins
Glycerol-3-phosphate dehydrogenase [NAD(+)], cytoplasmic (GPD1, P21695); 1-Acyl-sn-glycerol-3-phosphate acyltransferase epsilon (AGPAT5, Q9NUQ2); Phosphatidate cytidylyltransferase 2 (CDS2, O95674); CDP-diacylglycerol--glycerol-3-phosphate 3-phosphatidyltransferase, mitochondrial (PGS1, Q32NB8); Phosphatidylglycerophosphatase and protein-tyrosine phosphatase 1 (PTPMT1, Q8WUK0); Cardiolipin synthase (CRLS1, Q9UJA2); Glycerol-3-phosphate acyltransferase

## Genes in the diagram
GPAM

## Metabolites
CDP-DG(18:0/22:5(4Z,7Z,10Z,13Z,16Z)); Coenzyme A; Cytidine monophosphate; Cytidine triphosphate; Dihydroxyacetone phosphate; Eicosadienoyl-CoA; Glycerol 3-phosphate; Hydrogen Ion; LysoPA(20:2(11Z,14Z)/0:0); NAD; NADH; PA(20:2(11Z,14Z)/16:0); PG(16:0/16:0); Phosphate; Pyrophosphate; Water

## Reactions among these elements
1. Dihydroxyacetone phosphate + NADH => Glycerol 3-phosphate + NAD; catalysed by Glycerol-3-phosphate dehydrogenase [NAD(+)], cytoplasmic (GPD1)
2. Eicosadienoyl-CoA + Glycerol 3-phosphate => Coenzyme A + LysoPA(20:2(11Z,14Z)/0:0); catalysed by Glycerol-3-phosphate acyltransferase (GPAM)

## References
PMID 16678169, PMID 21173190, PMID 22409430, PMID 16460752, PMID 24549054, PMID 7772607, PMID 14702039, PMID 17974005